KBase model GCF_000024205.1: Phenylalanine, tyrosine and tryptophan biosynthesis
Organism: Desulfofarcimen acetoxidans DSM 771
19 reactions and 25 genes.
The model file names no subsystems; reactions are grouped by the subsystem or pathway that their identifiers have in BiGG, VMH, KEGG or MetaCyc, so a group may be only a fragment of its pathway.

1. ATP:shikimate 3-phosphotransferase (rxn01739_c0), EC 2.7.1.71
   ATP + Shikimate ⇌ ADP + H+ + 3-phosphoshikimate  (cytosol)
   Genes: DTOX_RS13365

2. Phosphoenolpyruvate:3-phosphoshikimate 5-O-(1-carboxyvinyl)-transferase (rxn02476_c0), EC 2.5.1.19
   Phosphoenolpyruvate + 3-phosphoshikimate ⇌ Phosphate + 5-O--1-Carboxyvinyl-3-phosphoshikimate  (cytosol)
   Genes: DTOX_RS03770

3. 5-O-(1-Carboxyvinyl)-3-phosphoshikimate phosphate-lyase (chorismate-forming) (rxn01255_c0), EC 4.2.3.5
   5-O--1-Carboxyvinyl-3-phosphoshikimate → Phosphate + Chorismate  (cytosol)
   Genes: DTOX_RS03775

4. Chorismate pyruvate-lyase (amino-accepting) (rxn00727_c0), EC 4.1.3.27
   L-Glutamine + Chorismate → Pyruvate + L-Glutamate + H+ + Anthranilate  (cytosol)
   Genes: DTOX_RS04360 and DTOX_RS04365

5. N-(5-Phospho-D-ribosyl)anthranilate:pyrophosphate phosphoribosyl-transferase (rxn00791_c0), EC 2.4.2.18
   Anthranilate + PRPP → PPi + H+ + N-5-phosphoribosyl-anthranilate  (cytosol)
   Genes: DTOX_RS13495 and DTOX_RS04370

6. N-(5-Phospho-beta-D-ribosyl)anthranilate ketol-isomerase (rxn02508_c0), EC 5.3.1.24
   N-5-phosphoribosyl-anthranilate ⇌ 1-(2-carboxyphenylamino)-1-deoxyribulose 5-phosphate  (cytosol)
   Genes: DTOX_RS21565 and DTOX_RS13485 and DTOX_RS04380

7. 1-(2-Carboxyphenylamino)-1-deoxy-D-ribulose-5-phosphate carboxy-lyase(cyclizing) (rxn02507_c0), EC 4.1.1.48
   H+ + 1-(2-carboxyphenylamino)-1-deoxyribulose 5-phosphate → H2O + CO2 + Indoleglycerol phosphate  (cytosol)
   Genes: DTOX_RS13490 and DTOX_RS04375

8. (1S,2R)-1-C-(indol-3-yl)glycerol 3-phosphate D-glyceraldehyde-3-phosphate-lyase (rxn01682_c0), EC 4.1.2.8, 4.2.1.20
   Indoleglycerol phosphate ⇌ Glyceraldehyde3-phosphate + indol  (cytosol)
   Genes: DTOX_RS04385 and DTOX_RS08600

9. L-serine hydro-lyase (adding indole; L-tryptophan-forming) (rxn00474_c0), EC 4.2.1.122, 4.2.1.20
   L-Serine + indol → H2O + L-Tryptophan  (cytosol)
   Genes: DTOX_RS04385 and DTOX_RS08600

10. chorismate pyruvate-lyase (amino-accepting; anthranilate-forming) (rxn00726_c0), EC 4.1.3.27
   NH3 + Chorismate → H2O + Pyruvate + H+ + Anthranilate  (cytosol)
   Genes: DTOX_RS04360 and DTOX_RS04365

11. Chorismate pyruvatemutase (rxn01256_c0), EC 5.4.99.5
   Chorismate → Prephenate  (cytosol)

12. Prephenate:NAD+ oxidoreductase(decarboxylating) (rxn01268_c0), EC 1.3.1.12
   NAD + Prephenate → NADH + CO2 + p-hydroxyphenylpyruvate  (cytosol)
   Genes: DTOX_RS04835

13. Prephenate:NADP+ oxidoreductase(decarboxylating) (rxn01269_c0), EC 1.3.1.13
   NADP + Prephenate → NADPH + CO2 + p-hydroxyphenylpyruvate  (cytosol)
   Genes: DTOX_RS04835

14. prephenate hydro-lyase (decarboxylating; phenylpyruvate-forming) (rxn01000_c0), EC 4.2.1.51, 4.2.1.91
   H+ + Prephenate → H2O + CO2 + Phenylpyruvate  (cytosol)
   Genes: DTOX_RS04355

15. L-arogenate:2-oxoglutarate aminotransferase (rxn01270_c0), EC 2.6.1.57, 2.6.1.78
   Oxaloacetate + Pretyrosine ⇌ L-Aspartate + Prephenate  (cytosol)
   Genes: DTOX_RS06370 or DTOX_RS04460

16. Shikimate:NADP+ 3-oxidoreductase (rxn01740_c0), EC 1.1.1.25, 1.1.1.282
   NADP + Shikimate ⇌ NADPH + H+ + 3-Dehydroshikimate  (cytosol)
   Genes: DTOX_RS13370

17. Phosphoenolpyruvate:D-erythrose-4-phosphate C-(1-carboxyvinyl)transferase (phosphate hydrolysing, 2-carboxy-2-oxoethyl-forming) (rxn01332_c0), EC 2.5.1.54, 4.1.2.15
   H2O + Phosphoenolpyruvate + D-Erythrose4-phosphate → Phosphate + DAHP  (cytosol)
   Genes: DTOX_RS04830 and DTOX_RS10335 and DTOX_RS04390 and DTOX_RS04350

18. 2-Dehydro-3-deoxy-D-arabino-heptonate 7-phosphate phosphate-lyase (cyclyzing) (rxn02212_c0), EC 4.2.3.4
   DAHP → Phosphate + 5-Dehydroquinate  (cytosol)
   Genes: DTOX_RS03780

19. 3-Dehydroquinate hydro-lyase (rxn02213_c0), EC 4.2.1.10
   5-Dehydroquinate → H2O + 3-Dehydroshikimate  (cytosol)
   Genes: DTOX_RS13125

Genes: DTOX_RS04385, DTOX_RS08600, DTOX_RS13365, DTOX_RS04835, DTOX_RS03780, DTOX_RS04360, DTOX_RS04365, DTOX_RS13370, DTOX_RS04355, DTOX_RS03775, DTOX_RS06370, DTOX_RS04460, DTOX_RS21565, DTOX_RS13485, DTOX_RS04380, DTOX_RS13495, DTOX_RS04370, DTOX_RS03770, DTOX_RS13125, DTOX_RS04830, DTOX_RS10335, DTOX_RS04390, DTOX_RS04350, DTOX_RS13490, DTOX_RS04375